Fructose and mannose metabolism in an organism or community that the file does not name
Subsystem of model_aferrooxidans_new (ruirnunes/MicrobialCommunity), a genome-scale metabolic model of an organism or community that the file does not name. It holds 10 reactions and 10 genes.

- GTP + D-Mannose 1-phosphate ⇌ Diphosphate + GDP-mannose in the inside. GTP + D-Mannose 1-phosphate <=> Diphosphate + GDP-mannose (EC 2.7.7.13), encoded by ACU54056 or ACU53688.
- GDP-mannose ⇌ H2O + GDP-4-dehydro-6-deoxy-D-mannose in the inside. GDP-mannose <=> GDP-4-dehydro-6-deoxy-D-mannose + H2O (EC 4.2.1.47), encoded by ACU53299.
- GDP-6-deoxy-D-mannose + NADP+ ⇌ H+ + NADPH + GDP-4-dehydro-6-deoxy-D-mannose in the inside. GDP-6-deoxy-D-mannose + NADP+ <=> GDP-4-dehydro-6-deoxy-D-mannose + NADPH + H+ (EC 1.1.1.281, 1.1.1.187), encoded by ACU53695.
- GDP-6-deoxy-D-mannose + NAD+ ⇌ H+ + NADH + GDP-4-dehydro-6-deoxy-D-mannose in the inside. GDP-6-deoxy-D-mannose + NAD+ <=> GDP-4-dehydro-6-deoxy-D-mannose + NADH + H+ (EC 1.1.1.281, 1.1.1.187), encoded by ACU53695.
- D-Fructose 1-phosphate ⇌ D-Glyceraldehyde + Glycerone phosphate in the inside. D-Fructose 1-phosphate <=> Glycerone phosphate + D-Glyceraldehyde (EC 4.1.2.13), encoded by ACU53146 or ACU53840.
- D-Glyceraldehyde 3-phosphate ⇌ Glycerone phosphate in the inside. D-Glyceraldehyde 3-phosphate <=> Glycerone phosphate (EC 5.3.1.1), encoded by ACU53797.
- beta-D-Fructose 1,6-bisphosphate ⇌ Glycerone phosphate + D-Glyceraldehyde 3-phosphate in the inside. beta-D-Fructose 1,6-bisphosphate <=> Glycerone phosphate + D-Glyceraldehyde 3-phosphate (EC 4.1.2.13), encoded by ACU53146 or ACU53840.
- D-Glyceraldehyde + ATP ⇌ ADP + D-Glyceraldehyde 3-phosphate in the inside. ATP + D-Glyceraldehyde <=> ADP + D-Glyceraldehyde 3-phosphate (EC 2.7.1.28), encoded by ACU53822.
- H2O + beta-D-Fructose 1,6-bisphosphate ⇌ beta-D-Fructose 6-phosphate + Orthophosphate in the inside. beta-D-Fructose 1,6-bisphosphate + H2O <=> beta-D-Fructose 6-phosphate + Orthophosphate (EC 3.1.3.11), encoded by ACU54706.
- D-Mannose 6-phosphate ⇌ beta-D-Fructose 6-phosphate in the inside. D-Mannose 6-phosphate <=> beta-D-Fructose 6-phosphate (EC 5.3.1.8), encoded by ACU54680.